filtered-Reactions.tbl (DriesClose/Validation-PaRMMoSaHN): palmitoleate biosynthesis I (from (5Z)-dodec-5-enoate)
Organism: an organism or community that the file does not name
32 reactions and 5 genes.

reaction | equation | compartment | EC | gene rule | PMID
rxn05322_c0: Butyryl-[acyl-carrier protein]:malonyl-CoA C-acyltransferase(decarboxylating, oxoacyl- and enoyl-reducing) | H+ + NADH + But-2-enoyl-[acyl-carrier protein] => NAD + Butyryl-ACP | cytosol | 1.3.1.9 | BCPNCO_02550 | -
rxn05346_c0: butyryl-[acyl-carrier protein]:malonyl-[acyl-carrier-protein] C-acyltransferase (decarboxylating) | H+ + Butyryl-ACP + Malonyl-acyl-carrierprotein- => CO2 + ACP + 3-Oxohexanoyl-[acp] | cytosol | 2.3.1.179, 2.3.1.41 | BCPNCO_10345 or BCPNCO_18235 or BCPNCO_18260 or BCPNCO_19560 | -
rxn05323_c0: Tetradecanoyl-[acyl-carrier protein]:malonyl-CoA C-acyltransferase(decarboxylating, oxoacyl- and enoyl-reducing) | H+ + NADH + (2E)-Tetradecenoyl-[acp] => NAD + Myristoyl-ACP | cytosol | 1.3.1.9 | BCPNCO_02550 | -
rxn05344_c0: Tetradecanoyl-[acyl-carrier protein]:malonyl-[acyl-carrier-protein] C-acyltransferase (decarboxylating) | H+ + Myristoyl-ACP + Malonyl-acyl-carrierprotein- => CO2 + ACP + 3-oxohexadecanoyl-acp | cytosol | 2.3.1.179, 2.3.1.41 | BCPNCO_10345 or BCPNCO_18235 or BCPNCO_18260 or BCPNCO_19560 | -
rxn05324_c0: Dodecanoyl-[acyl-carrier protein]:malonyl-CoA C-acyltransferase(decarboxylating, oxoacyl- and enoyl-reducing) | H+ + NADH + (2E)-Dodecenoyl-[acp] => NAD + Dodecanoyl-ACP | cytosol | 1.3.1.9 | BCPNCO_02550 | -
rxn05345_c0: dodecanoyl-[acyl-carrier-protein]:malonyl-[acyl-carrier-protein] C-acyltransferase (decarboxylating) | H+ + Dodecanoyl-ACP + Malonyl-acyl-carrierprotein- => CO2 + ACP + 3-oxotetradecanoyl-acp | cytosol | 2.3.1.179, 2.3.1.41 | BCPNCO_10345 or BCPNCO_18235 or BCPNCO_18260 or BCPNCO_19560 | -
rxn05325_c0: Octanoyl-[acyl-carrier protein]:malonyl-CoA C-acyltransferase(decarboxylating, oxoacyl- and enoyl-reducing) | H+ + NADH + (2E)-Octenoyl-[acp] => NAD + Octanoyl-ACP | cytosol | 1.3.1.9 | BCPNCO_02550 | -
rxn05343_c0: Octanoyl-[acyl-carrier protein]:malonyl-[acyl-carrier-protein] C-acyltransferase (decarboxylating) | H+ + Octanoyl-ACP + Malonyl-acyl-carrierprotein- => CO2 + 3-oxodecanoyl-acp + ACP | cytosol | 2.3.1.179, 2.3.1.41 | BCPNCO_10345 or BCPNCO_18235 or BCPNCO_18260 or BCPNCO_19560 | -
rxn05326_c0: Hexanoyl-[acyl-carrier protein]:malonyl-CoA C-acyltransferase(decarboxylating, oxoacyl- and enoyl-reducing) | H+ + NADH + (2E)-Hexenoyl-[acp] => NAD + Hexanoyl-ACP | cytosol | 1.3.1.9 | BCPNCO_02550 | -
rxn05350_c0: hexanoyl-[acyl-carrier protein]:malonyl-[acyl-carrier-protein] C-acyltransferase (decarboxylating) | H+ + Hexanoyl-ACP + Malonyl-acyl-carrierprotein- => CO2 + ACP + 3-oxooctanoyl-acp | cytosol | 2.3.1.179, 2.3.1.41 | BCPNCO_10345 or BCPNCO_18235 or BCPNCO_18260 or BCPNCO_19560 | -
rxn05327_c0: Decanoyl-[acyl-carrier protein]:malonyl-CoA C-acyltransferase(decarboxylating, oxoacyl- and enoyl-reducing) | H+ + NADH + (2E)-Decenoyl-[acp] => NAD + Decanoyl-ACP | cytosol | 1.3.1.9 | BCPNCO_02550 | -
rxn05348_c0: Decanoyl-[acyl-carrier protein]:malonyl-[acyl-carrier-protein] C-acyltransferase (decarboxylating) | H+ + Decanoyl-ACP + Malonyl-acyl-carrierprotein- => CO2 + ACP + 3-oxododecanoyl-acp | cytosol | 2.3.1.179, 2.3.1.41 | BCPNCO_10345 or BCPNCO_18235 or BCPNCO_18260 or BCPNCO_19560 | -
rxn05328_c0: Hexadecanoyl-[acyl-carrier protein]:malonyl-CoA C-acyltransferase(decarboxylating, oxoacyl- and enoyl-reducing) | H+ + NADH + (2E)-Hexadecenoyl-[acp] => NAD + hexadecanoyl-acp | cytosol | 1.3.1.9 | BCPNCO_02550 | -
rxn05994_c0: acyl-[acyl-carrier-protein]:NAD+ oxidoreductase | H+ + NADH + trans-2,3-Dehydroacyl-[acyl-carrier protein] => NAD + Acyl-[acyl-carrier protein] | cytosol | 1.3.1.9 | BCPNCO_02550 | -
rxn07579_c0: rxn07579 | H+ + NADH + (2E)-Octadecenoyl-[acp] => NAD + Stearoyl-[acyl-carrier protein] | cytosol | 1.3.1.9 | BCPNCO_02550 | -
rxn07997_c0: 3-oxoacyl-[acyl-carrier-protein] synthase (n-C12:1) | H+ + Malonyl-acyl-carrierprotein- + cis-dec-3-enoyl-[acyl-carrier protein] => CO2 + ACP + 3-oxo-cis-dodec-5-enoyl-[acyl-carrier protein] | cytosol | 2.3.1.179, 2.3.1.41 | BCPNCO_10345 or BCPNCO_18235 or BCPNCO_19560 | -
rxn08386_c0: enoyl-[acyl-carrier-protein] reductase (NADH) (n-C12:1) | H+ + NADH + trans-3-cis-5-dodecenoyl-[acyl-carrier protein] <=> NAD + cis-dodec-5-enoyl-[acyl-carrier protein] | cytosol | 1.3.1.9 | BCPNCO_02550 | -
rxn07998_c0: 3-oxoacyl-[acyl-carrier-protein] synthase (n-C14:1) | H+ + Malonyl-acyl-carrierprotein- + cis-dodec-5-enoyl-[acyl-carrier protein] => CO2 + ACP + 3-oxo-cis-myristol-7-eoyl-[acyl-carrier protein] | cytosol | 2.3.1.179, 2.3.1.41 | BCPNCO_10345 or BCPNCO_18235 or BCPNCO_19560 | -
rxn08390_c0: enoyl-[acyl-carrier-protein] reductase (NADH) (n-C14:1) | H+ + NADH + trans-3-cis-7-myristoleoyl-[acyl-carrier protein] <=> NAD + Tetradecenoyl-ACP | cytosol | 1.3.1.9 | BCPNCO_02550 | -
rxn08000_c0: 3-oxoacyl-[acyl-carrier-protein] synthase (n-C16:1) | H+ + Malonyl-acyl-carrierprotein- + Tetradecenoyl-ACP => CO2 + ACP + 3-oxo-cis-palm-9-eoyl-[acyl-carrier protein] | cytosol | 2.3.1.179, 2.3.1.41 | BCPNCO_10345 or BCPNCO_18235 or BCPNCO_19560 | -
rxn08392_c0: trans hexadecenoyl-[acp] reductase | H+ + NADH + (2E)-Hexadecenoyl-[acp] => NAD + Palmitoyl-ACP | cytosol | 1.3.1.9 | BCPNCO_02550 | -
rxn08001_c0: 3-oxoacyl-[acyl-carrier-protein] synthase (n-C18:0) | H+ + Malonyl-acyl-carrierprotein- + Palmitoyl-ACP => CO2 + ACP + 3-Oxooctadecanoyl-[acyl-carrier protein] | cytosol | 2.3.1.179, 2.3.1.41 | BCPNCO_10345 or BCPNCO_18235 or BCPNCO_19560 | -
rxn08394_c0: enoyl-[acyl-carrier-protein] reductase (NADH) (n-C16:1) | H+ + NADH + trans-3-cis-9-palmitoleoyl-[acyl-carrier protein] <=> NAD + Hexadecenoyl-ACP | cytosol | 1.3.1.9 | BCPNCO_02550 | -
rxn08002_c0: 3-oxoacyl-[acyl-carrier-protein] synthase (n-C18:1) | H+ + Malonyl-acyl-carrierprotein- + Hexadecenoyl-ACP => CO2 + ACP + 3-oxo-cis-vacc-11-enoyl-[acyl-carrier protein] | cytosol | 2.3.1.179, 2.3.1.41 | BCPNCO_10345 or BCPNCO_18235 or BCPNCO_19560 | -
rxn08398_c0: enoyl-[acyl-carrier-protein] reductase (NADH) (n-C18:1) | H+ + NADH + trans-3-cis-11-vacceoyl-[acyl-carrier protein] <=> NAD + Octadecenoyl-ACP | cytosol | 1.3.1.9 | BCPNCO_02550 | -
rxn13667_c0: b-ketoacyl synthetase (Iso-C14:0) | 12 H+ + 8 NADPH + 4 Malonyl-acyl-carrierprotein- + Iso-C6:0 ACP => 4 H2O + 4 CO2 + 8 NADP + 4 ACP + Iso-C14:0 ACP | cytosol | 2.3.1.179, 2.3.1.41 | BCPNCO_10345 or BCPNCO_18235 or BCPNCO_19560 | -
rxn13668_c0: b-ketoacyl synthetase (Iso-C15:0) | 12 H+ + 8 NADPH + 4 Malonyl-acyl-carrierprotein- + Iso-C7:0 ACP => 4 H2O + 4 CO2 + 8 NADP + 4 ACP + iso-C15:0 ACP | cytosol | 2.3.1.179, 2.3.1.41 | BCPNCO_10345 or BCPNCO_18235 or BCPNCO_19560 | -
rxn13669_c0: b-ketoacyl synthetase (C15:0) | 15 H+ + 10 NADPH + 5 Malonyl-acyl-carrierprotein- + Fatty Acid (n-C5:0 ACP) => 5 H2O + 5 CO2 + 10 NADP + 5 ACP + pentadecanoyl-ACP (n-C15:0ACP) | cytosol | 2.3.1.179, 2.3.1.41 | BCPNCO_10345 or BCPNCO_18235 or BCPNCO_19560 | -
rxn13671_c0: b-ketoacyl synthetase (Iso-C16:0) | 15 H+ + 10 NADPH + 5 Malonyl-acyl-carrierprotein- + Iso-C6:0 ACP => 5 H2O + 5 CO2 + 10 NADP + 5 ACP + Iso-C16:0 ACP | cytosol | 2.3.1.179, 2.3.1.41 | BCPNCO_10345 or BCPNCO_18235 or BCPNCO_19560 | -
rxn13673_c0: b-ketoacyl synthetase (C17:0) | 18 H+ + 12 NADPH + 6 Malonyl-acyl-carrierprotein- + Fatty Acid (n-C5:0 ACP) => 6 H2O + 6 CO2 + 12 NADP + 6 ACP + heptadecanoyl-ACP (n-C17:0ACP) | cytosol | 2.3.1.179, 2.3.1.41 | BCPNCO_10345 or BCPNCO_18235 or BCPNCO_19560 | -
rxn27984_c0: MALONYL-ACPDECARBOX-RXN | H+ + Malonyl-acyl-carrierprotein- => CO2 + Acetyl-ACP | cytosol | 2.3.1.179, 2.3.1.41 | BCPNCO_10345 or BCPNCO_18235 or BCPNCO_19560 | -
rxn05347_c0: Acyl-[acyl-carrier-protein]:malonyl-[acyl-carrier-protein] C-acyltransferase (decarboxylating) | H+ + Malonyl-acyl-carrierprotein- + Acetyl-ACP => CO2 + ACP + Acetoacetyl-ACP | cytosol | 2.3.1.179, 2.3.1.41 | BCPNCO_10345 or BCPNCO_18235 or BCPNCO_18260 or BCPNCO_19560 | -